One subsystem of AGORA2 Escherichia coli O111 H11 str CFSAN001630, a genome-scale metabolic model of Escherichia coli O111 H11 str CFSAN001630, version 2.01: 20 reactions and 11 genes.

1. adenosylcobinamide-phosphate synthase, EC 6.3.1.10
   adenosyl-cobyric acid + 1-Aminopropan-2-ol + ATP => Adenosyl cobinamide + ADP + proton + hydrogenphosphate  (cytosol)
   Genes: 1232151.3.79.peg

2. Adenosyl cobinamide kinase, EC 2.7.1.156
   Adenosyl cobinamide + ATP => Adenosyl cobinamide phosphate + ADP + proton  (cytosol)
   Genes: CFSAN001630_RS04895

3. Adenosyl cobinamide phosphate guanyltransferase, EC 2.7.1.156
   Adenosyl cobinamide phosphate + GTP + proton => Adenosine-GDP-cobinamide + Diphosphate  (cytosol)
   Genes: 1232151.3.952_35.peg

4. Adenosylcobalamin 5-phosphate synthase, EC 3.1.3.73
   Adenosine-GDP-cobinamide + N1-(alpha-D-ribosyl)-5,6-dimethylbenzimidazole => Adenosylcobalamin + GMP + proton  (cytosol)
   Genes: 1232151.3.953_37.peg

5. cob(I)alamin adenosyltransferase, EC 2.5.1.17
   ATP + Cob(I)alamin + proton <=> Adenosylcobalamin + triphosphate(5-)  (cytosol)

6. Cobinamide adenyltransferase, EC 2.5.1.17
   ATP + Cobinamide + proton <=> Adenosyl cobinamide + triphosphate(5-)  (cytosol)
   Genes: CFSAN001630_RS25465

7. Adenosyl cobinamide kinase (GTP), EC 2.7.1.156
   Adenosyl cobinamide + GTP => Adenosyl cobinamide phosphate + GDP + proton  (cytosol)
   Genes: CFSAN001630_RS04895

8. adenosylcobinamide-phosphate synthase, EC 6.3.1.10
   adenosyl-cobyric acid + D-1-Aminopropan-2-ol O-phosphate + ATP => Adenosyl cobinamide phosphate + ADP + proton + hydrogenphosphate  (cytosol)
   Genes: 1232151.3.79.peg

9. precorrin-4 C11-methyltransferase, EC 2.1.1.133
   S-Adenosyl-L-methionine + cobalt-precorrin 4 => S-Adenosyl-L-homocysteine + cobalt-precorrin 5 + proton  (cytosol)

10. S adenosyl L methionine precorrin 1 C methyltransferase
   S-Adenosyl-L-methionine + Precorrin 1 <=> S-Adenosyl-L-homocysteine + dihydrosirohydrochlorin  (cytosol)
   Genes: CFSAN001630_RS29480

11. S adenosyl L methionine uroporphyrinogen III C methyltransferase
   S-Adenosyl-L-methionine + Uroporphyrinogen III <=> S-Adenosyl-L-homocysteine + proton + Precorrin 1  (cytosol)
   Genes: CFSAN001630_RS29480

12. sirohydrochlorin dehydrogenase (NAD), EC 1.3.1.76, 2.1.1.107
   dihydrosirohydrochlorin + Nicotinamide adenine dinucleotide => proton + Nicotinamide adenine dinucleotide - reduced + sirohydrochlorin  (cytosol)
   Genes: 1232151.3.5742_1.peg or 1232151.3.5742_1.peg

13. sirohydrochlorin ferrochelatase, EC 2.1.1.107, 1.3.1.76, 4.99.1.4
   Fe2+ + sirohydrochlorin => 3 proton + Siroheme  (cytosol)
   Genes: CFSAN001630_RS29480

14. precorrin-5 C1-methyltransferase, EC 2.1.1.-
   S-Adenosyl-L-methionine + cobalt-precorrin 5 + Water => Acetaldehyde + S-Adenosyl-L-homocysteine + cobalt-precorrin 6 + proton  (cytosol)

15. Oxygen Independent coproporphyrinogen-III oxidase, EC 1.3.99.22
   2 S-Adenosyl-L-methionine + Coproporphyrinogen III => 2 Carbon dioxide + 2 5-Deoxyadenosine + 2 L-methionine + Protoporphyrinogen IX  (cytosol)
   Genes: CFSAN001630_RS11385

16. protoporphyrinogen oxidase (anaerobic), EC 1.3.3.4
   3 Fumarate + Protoporphyrinogen IX => Protoporphyrin + 3 Succinate  (cytosol)
   Genes: CFSAN001630_RS04045

17. cob(II)yrinic acid a,c-diamide reductase, EC 1.16.8.1
   2 Cob(II)yrinate a,c diamide + Nicotinamide adenine dinucleotide - reduced => 2 Cob(I)yrinate a,c diamide + proton + Nicotinamide adenine dinucleotide  (cytosol)

18. cob(I)yrinic acid a,c-diamide adenosyltransferase, EC 2.5.1.17
   ATP + Cob(I)yrinate a,c diamide + proton => Adenosyl cobyrinate diamide + triphosphate(5-)  (cytosol)
   Genes: 1232151.3.4961_31.peg

19. L threonine kinase, EC 2.7.1.177
   ATP + L-threonine => ADP + proton + L-Threonine O-3-phosphate  (cytosol)

20. alpha-ribazole 5-phosphate phosphatase, EC 3.1.3.-
   N1-(5-Phospho-alpha-D-ribosyl)-5,6-dimethylbenzimidazole + Water => hydrogenphosphate + N1-(alpha-D-ribosyl)-5,6-dimethylbenzimidazole  (cytosol)
   Genes: CFSAN001630_RS13320

Subsystem: Vitamin B12 metabolism